One subsystem of 83554.74 (emmamglass/PATHGENN), a genome-scale metabolic model of Chlamydia psittaci: 6 reactions and 1 gene.
The model file names no subsystems; reactions are grouped by the subsystem or pathway that their identifiers have in BiGG, VMH, KEGG or MetaCyc, so a group may be only a fragment of its pathway.
Identifiers like cpau:EHF44_27625 are KEGG genes, often of other species, which seem to stand in for this genome's matching genes.

1. 3-Hydroxyacyl-Coa Dehydrogenase (C16:0), EC 1.1.1.211, 1.1.1.35
   3-Oxopalmitoyl-CoA + NADH + H+ ⇌ (S)-3-Hydroxyhexadecanoyl-CoA + NAD  (cytosol)
   Genes: cpau:EHF44_27625

2. 3-Hydroxyacyl-Coa Dehydrogenase (C8:0), EC 1.1.1.211, 1.1.1.35
   3-Oxooctanoyl-CoA + NADH + H+ ⇌ (S)-Hydroxyoctanoyl-CoA + NAD  (cytosol)
   Genes: cpau:EHF44_27625

3. 3-Hydroxyacyl-Coa Dehydrogenase (C10:0), EC 1.1.1.211, 1.1.1.35
   3-Oxodecanoyl-CoA + NADH + H+ ⇌ (S)-Hydroxydecanoyl-CoA + NAD  (cytosol)
   Genes: cpau:EHF44_27625

4. 3-Hydroxyacyl-Coa Dehydrogenase (C12:0), EC 1.1.1.211, 1.1.1.35
   3-Oxododecanoyl-CoA + NADH + H+ ⇌ (S)-3-Hydroxydodecanoyl-CoA + NAD  (cytosol)
   Genes: cpau:EHF44_27625

5. 3-Hydroxyacyl-Coa Dehydrogenase (C6:0), EC 1.1.1.211, 1.1.1.35
   3-Oxohexanoyl-CoA + NADH + H+ ⇌ (S)-Hydroxyhexanoyl-CoA + NAD  (cytosol)
   Genes: cpau:EHF44_27625

6. 3-Hydroxyacyl-Coa Dehydrogenase (C14:0), EC 1.1.1.211, 1.1.1.35
   3-Oxotetradecanoyl-CoA + NADH + H+ ⇌ (S)-3-Hydroxytetradecanoyl-CoA + NAD  (cytosol)
   Genes: cpau:EHF44_27625

Subsystem: Fatty acid elongation